# Cardiolipin Biosynthesis CL(16:0/16:0/i-16:0/22:0) (SMP0301540)

Organism: Mus musculus
Category: Metabolite Pathway / Metabolic

## Summary
Cardiolipin (CL) is an important component of the inner mitochondrial membrane where it constitutes about 20% of the total lipid composition. It is essential for the optimal function of numerous enzymes that are involved in mitochondrial energy metabolism (Wikipedia). Cardiolipin biosynthesis occurs mainly in the mitochondria, but there also exists an alternative synthesis route for CDP-diacylglycerol that takes place in the endoplasmic reticulum. This second route may supplement this pathway. All membrane-localized enzymes are coloured dark green in the image. First, dihydroxyacetone phosphate (or glycerone phosphate) from glycolysis is used by the cytosolic enzyme glycerol-3-phosphate dehydrogenase [NAD(+)] to synthesize sn-glycerol 3-phosphate. Second, the mitochondrial outer membrane enzyme glycerol-3-phosphate acyltransferase esterifies an acyl-group to the sn-1 position of sn-glycerol 3-phosphate to form 1-acyl-sn-glycerol 3-phosphate (lysophosphatidic acid or LPA). Third, the enzyme 1-acyl-sn-glycerol-3-phosphate acyltransferase converts LPA into phosphatidic acid (PA or 1,2-diacyl-sn-glycerol 3-phosphate) by esterifying an acyl-group to the sn-2 position of the glycerol backbone. PA is then transferred to the inner mitochondrial membrane to continue cardiolipin synthesis. Fourth, magnesium-dependent phosphatidate cytidylyltransferase catalyzes the conversion of PA into CDP-diacylglycerol. Fifth, CDP-diacylglycerol--glycerol-3-phosphate 3-phosphatidyltransferase synthesizes phosphatidylglycerophosphate (PGP). Sixth, phosphatidylglycerophosphatase and protein-tyrosine phosphatase dephosphorylates PGP to form phosphatidylglycerol (PG). Last, cardiolipin synthase catalyzes the synthesis of cardiolipin by transferring a phosphatidyl group from a second CDP-diacylglycerol to PG. It requires a divalent metal cation cofactor.

## Proteins
Glycerol-3-phosphate dehydrogenase [NAD(+)], cytoplasmic (Gpd1, P13707); Glycerol-3-phosphate dehydrogenase [NAD(+)], cytoplasmic (Gpd1, Q5DTS5); 1-Acyl-sn-glycerol-3-phosphate acyltransferase epsilon (Agpat5, Q9D1E8); 1-acyl-sn-glycerol-3-phosphate acyltransferase epsilon (Agpat5, Q8CGN6); Phosphatidate cytidylyltransferase 2 (Cds2, Q99L43); Phosphatidate cytidylyltransferase 2 (Cds2, Q6NSU1); CDP-diacylglycerol--glycerol-3-phosphate 3-phosphatidyltransferase, mitochondrial (Pgs1, Q8BHF7); CDP-diacylglycerol--glycerol-3-phosphate 3-phosphatidyltransferase, mitochondrial (Pgs1, Q8R4R7); Phosphatidylglycerophosphatase and protein-tyrosine phosphatase 1 (Ptpmt1, Q66GT5); Phosphatidylglycerophosphatase and protein-tyrosine phosphatase 1 (Ptpmt1, Q9D622); Glycerol-3-phosphate acyltransferase; Cardiolipin synthase

## Genes in the diagram
Gpam, Crls1

## Metabolites
CDP-DG(14:0/14:0); CDP-DG(16:0/14:0); Coenzyme A; Cytidine monophosphate; Cytidine triphosphate; Dihydroxyacetone phosphate; Glycerol 3-phosphate; Hydrogen Ion; LysoPA(16:0/0:0); NAD; NADH; Oleoyl-CoA; PA(16:0/14:0); PG(16:0/16:0); PGP(16:0/14:0); Phosphate; Pyrophosphate; Tetradecanoyl-CoA ; Water

## Reactions among these elements
1. Dihydroxyacetone phosphate + NADH => Glycerol 3-phosphate + NAD; catalyst: Glycerol-3-phosphate dehydrogenase [NAD(+)], cytoplasmic (Gpd1)

## References
PMID 3027100, PMID 3755721, PMID 3015943, PMID 1721057, PMID 16682971, PMID 16141072